Xylene degradation - Streptococcus pneumoniae D39 (virulent serotype 2)
KEGG pathway spd00622
Organism: Streptococcus pneumoniae D39 (virulent serotype 2) (Prokaryotes > Bacteria > Bacilli > Streptococcus)
Derived from the reference map by orthology, which does not show that the pathway is active here.
Class: Metabolism > Xenobiotics biodegradation and metabolism

[Reactions]
- 4-Methylcatechol => 2-Hydroxy-5-methyl-cis,cis-muconic semialdehyde. 4-Methylcatechol + Oxygen <=> 2-Hydroxy-5-methyl-cis,cis-muconic semialdehyde (R05295, EC 1.13.11.2). Catalysed by catechol 2,3-dioxygenase: SPD_0072.
- 2-Hydroxy-5-methyl-cis,cis-muconate <=> 2-Oxo-5-methyl-cis-muconate (R05389, EC 5.3.2.6). Catalysed by 4-oxalocrotonate tautomerase: xylH (SPD_0903).
- 2,3-Dihydroxytoluene => 2-Hydroxy-6-keto-2,4-heptadienoate. 2,3-Dihydroxytoluene + Oxygen <=> 2-Hydroxy-6-keto-2,4-heptadienoate (R04089, EC 1.13.11.2). Catalysed by catechol 2,3-dioxygenase: SPD_0072.

[Compounds on the reference map, across all species]
Pyruvate; Acetyl-CoA; Acetaldehyde; Propanoyl-CoA; Propanal; 2-Hydroxy-2,4-pentadienoate; Toluate; 2,3-Dihydroxytoluene; 4-Hydroxy-2-oxopentanoate; 2-Hydroxy-6-keto-2,4-heptadienoate; p-Cymene; p-Cumic alcohol; 4-Isopropylbenzaldehyde; p-Cumate; cis-2,3-Dihydroxy-2,3-dihydro-p-cumate; 2,3-Dihydroxy-p-cumate; 2-Hydroxy-3-carboxy-6-oxo-7-methylocta-2,4-dienoate; 2-Hydroxy-6-oxo-7-methylocta-2,4-dienoate; 1,6-Dihydroxy-5-methylcyclohexa-2,4-dienecarboxylate; cis-1,2-Dihydroxy-4-methylcyclohexa-3,5-diene-1-carboxylate; 4-Methylcatechol; 1,2-Dihydroxy-6-methylcyclohexa-3,5-dienecarboxylate; p-Xylene; 4-Methylbenzyl alcohol; p-Tolualdehyde; 2-Hydroxy-5-methyl-cis,cis-muconic semialdehyde; 4-Hydroxy-2-oxohexanoic acid; m-Xylene; 3-Methylbenzaldehyde; m-Methylbenzoate; o-Xylene; 2-Methylbenzyl alcohol; 2-Methylbenzaldehyde; o-Toluate; 3-Methylbenzyl alcohol; 2-Hydroxy-5-methyl-cis,cis-muconate; 2-Oxo-5-methyl-cis-muconate; 2-Hydroxy-cis-hex-2,4-dienoate

[Related pathways]
- Glycolysis / Gluconeogenesis; Citrate cycle (TCA cycle); Propanoate metabolism
